Valine Leucine and Isoleucine Metabolism/Aminoacyl-tRNA biosynthesis in an organism or community that the file does not name
Subsystem of Model Exported from COBRA Toolbox (computer-aided-biotech/iMN22HE), a genome-scale metabolic model of an organism or community that the file does not name. It holds 3 reactions and 3 genes.

1. Valyl tRNA synthetase, EC 6.1.1.9
   ATP + L-Valine + tRNA(Val) → AMP + Diphosphate + L-Valyl-tRNA(Val)  (cytosol)
   Genes: ANME2D_RS04060
   MetaNetX MNXR146736

2. Isoleucyl tRNA synthetase, EC 6.1.1.5
   ATP + L-Isoleucine + tRNA(Ile) → AMP + Diphosphate + L-Isoleucyl-tRNA(Ile)  (cytosol)
   Genes: ANME2D_RS07975
   MetaNetX MNXR145292

3. Leucyl tRNA synthetase, EC 6.1.1.4
   ATP + L-Leucine + tRNA(Leu) → AMP + Diphosphate + L-Leucyl-tRNA(Leu)  (cytosol)
   Genes: ANME2D_RS07410
   MetaNetX MNXR145429